Pathway: Metabolic pathways - Streptococcus pyogenes MGAS15252 (serotype M59) (part 2 of 4)
KEGG pathway stg01100
Organism: Streptococcus pyogenes MGAS15252 (serotype M59) (Prokaryotes > Bacteria > Bacilli > Streptococcus)
Projected from a reference pathway through KEGG orthologs, so not all of it need apply to this organism.

Cysteine biosynthesis, serine => cysteine (module M00021, complete in this genome):
Step 1: L-Serine <=> O-Acetyl-L-serine. L-Serine + Acetyl-CoA <=> O-Acetyl-L-serine + CoA (R00586, EC 2.3.1.30). Catalysed by serine O-acetyltransferase: cysE (MGAS15252_1505).
Step 2: O-Acetyl-L-serine + Hydrogen sulfide <=> L-Cysteine. O-Acetyl-L-serine + Hydrogen sulfide <=> L-Cysteine + Acetate (R00897, EC 2.5.1.47). Catalysed by cysteine synthase: cysM (MGAS15252_1225).

Phosphate acetyltransferase-acetate kinase pathway, acetyl-CoA => acetate (module M00579, complete in this genome):
Step 1: Acetyl-CoA <=> Acetyl phosphate. Acetyl-CoA + Orthophosphate <=> CoA + Acetyl phosphate (R00230, EC 2.3.1.8). Catalysed by phosphate acetyltransferase: eutD (MGAS15252_0851).
Step 2: Acetyl phosphate <=> Acetate. ATP + Acetate <=> ADP + Acetyl phosphate (R00315, EC 2.7.2.1). Catalysed by acetate kinase: ackA (MGAS15252_0128).

Tetrahydrofolate biosynthesis, GTP => THF (module M00126, partly present):
Step 1: GTP <=> Formamidopyrimidine nucleoside triphosphate. GTP + H2O <=> Formamidopyrimidine nucleoside triphosphate (R00428, EC 3.5.4.16). Catalysed by GTP cyclohydrolase IA: folE (MGAS15252_0823).
Step 2: Formamidopyrimidine nucleoside triphosphate <=> 2,5-Diaminopyrimidine nucleoside triphosphate. Formamidopyrimidine nucleoside triphosphate + H2O <=> 2,5-Diaminopyrimidine nucleoside triphosphate + Formate (R05046, EC 3.5.4.16). Catalysed by GTP cyclohydrolase IA: folE.
Step 3: 2,5-Diaminopyrimidine nucleoside triphosphate <=> 2,5-Diamino-6-(5'-triphosphoryl-3',4'-trihydroxy-2'-oxopentyl)-amino-4-oxopyrimidine (R05048, EC 3.5.4.16). Catalysed by GTP cyclohydrolase IA: folE.
Step 4: 2,5-Diamino-6-(5'-triphosphoryl-3',4'-trihydroxy-2'-oxopentyl)-amino-4-oxopyrimidine <=> 7,8-Dihydroneopterin 3'-triphosphate. 7,8-Dihydroneopterin 3'-triphosphate + H2O <=> 2,5-Diamino-6-(5'-triphosphoryl-3',4'-trihydroxy-2'-oxopentyl)-amino-4-oxopyrimidine (R04639, EC 3.5.4.16). Catalysed by GTP cyclohydrolase IA: folE.
Step 5: 7,8-Dihydroneopterin 3'-triphosphate <=> Dihydroneopterin phosphate. Reaction R04638. No gene is listed for this step.
Step 6: Dihydroneopterin phosphate <=> 7,8-Dihydroneopterin. Reaction R04621. No gene is listed for this step.
Step 7: 7,8-Dihydroneopterin <=> 6-(Hydroxymethyl)-7,8-dihydropterin. 7,8-Dihydroneopterin <=> Glycolaldehyde + 6-(Hydroxymethyl)-7,8-dihydropterin (R03504, EC 4.1.2.25). Catalysed by 7,8-dihydroneopterin aldolase/epimerase/oxygenase: folB (MGAS15252_0825).
Step 8: 6-(Hydroxymethyl)-7,8-dihydropterin <=> 6-Hydroxymethyl-7,8-dihydropterin diphosphate. ATP + 6-(Hydroxymethyl)-7,8-dihydropterin <=> AMP + 6-Hydroxymethyl-7,8-dihydropterin diphosphate (R03503, EC 2.7.6.3). Catalysed by 2-amino-4-hydroxy-6-hydroxymethyldihydropteridine diphosphokinase: folK (MGAS15252_0826).
Step 9: From the product of step 7: 6-(Hydroxymethyl)-7,8-dihydropterin <=> Dihydropteroate. 6-(Hydroxymethyl)-7,8-dihydropterin + 4-Aminobenzoate <=> Dihydropteroate + H2O (R03066, EC 2.5.1.15). Catalysed by dihydropteroate synthase: folP (MGAS15252_0824).
Step 10: From the product of step 8: 6-Hydroxymethyl-7,8-dihydropterin diphosphate <=> Dihydropteroate. 6-Hydroxymethyl-7,8-dihydropterin diphosphate + 4-Aminobenzoate <=> Diphosphate + Dihydropteroate (R03067, EC 2.5.1.15). Catalysed by dihydropteroate synthase: folP.
Step 11: Dihydropteroate <=> Dihydrofolate. ATP + Dihydropteroate + L-Glutamate <=> ADP + Orthophosphate + Dihydrofolate (R02237, EC 6.3.2.12, 6.3.2.17). Catalysed by dihydrofolate synthase / folylpolyglutamate synthase: folC.1 (MGAS15252_0656), folC.2 (MGAS15252_0822).
Step 12: Dihydrofolate <=> Tetrahydrofolate. Tetrahydrofolate + NAD+ <=> Dihydrofolate + NADH + H+ (R00936, EC 1.5.1.3). Catalysed by dihydrofolate reductase: folA (MGAS15252_0714). Alternatively: Tetrahydrofolate + NADP+ <=> Dihydrofolate + NADPH + H+ (R00939, EC 1.5.1.3). Catalysed by dihydrofolate reductase: folA.

De novo pyrimidine biosynthesis, glutamine (+ PRPP) => UMP (module M00051, partly present):
Step 1: L-Glutamine <=> Carbamoyl phosphate. 2 ATP + L-Glutamine + HCO3- + H2O <=> 2 ADP + Orthophosphate + L-Glutamate + Carbamoyl phosphate (R00575, EC 6.3.5.5). Catalysed by carbamoyl-phosphate synthase large subunit: carB (MGAS15252_0671); carbamoyl-phosphate synthase small subunit: carA (MGAS15252_0670).
Step 2: Carbamoyl phosphate <=> N-Carbamoyl-L-aspartate. Carbamoyl phosphate + L-Aspartate <=> Orthophosphate + N-Carbamoyl-L-aspartate (R01397, EC 2.1.3.2). Catalysed by aspartate carbamoyltransferase catalytic subunit: pyrB (MGAS15252_0669).
Step 3: N-Carbamoyl-L-aspartate <=> (S)-Dihydroorotate. (S)-Dihydroorotate + H2O <=> N-Carbamoyl-L-aspartate (R01993, EC 3.5.2.3). Catalysed by dihydroorotase: pyrC (MGAS15252_0734).
Step 4: (S)-Dihydroorotate <=> Orotate. (S)-Dihydroorotate + Fumarate <=> Orotate + Succinate (R01867, EC 1.3.98.1). Catalysed by dihydroorotate dehydrogenase (fumarate): pyrD (MGAS15252_1104).
Step 5: Orotate + 5-Phospho-alpha-D-ribose 1-diphosphate <=> Orotidine 5'-phosphate. Orotidine 5'-phosphate + Diphosphate <=> Orotate + 5-Phospho-alpha-D-ribose 1-diphosphate (R01870, EC 2.4.2.10). Catalysed by orotate phosphoribosyltransferase: pyrE (MGAS15252_0729).
Step 6: Orotidine 5'-phosphate <=> UMP. Orotidine 5'-phosphate <=> UMP + CO2 (R00965, EC 4.1.1.23). Catalysed by orotidine-5'-phosphate decarboxylase: pyrF (MGAS15252_0728).

C5 isoprenoid biosynthesis, mevalonate pathway (module M00095, partly present):
Step 1: Acetyl-CoA <=> Acetoacetyl-CoA. 2 Acetyl-CoA <=> CoA + Acetoacetyl-CoA (R00238, EC 2.3.1.9). Catalysed by acetyl-CoA C-acetyltransferase: atoB.1 (MGAS15252_0155), MGAS15252_0461, atoB.2 (MGAS15252_1240).
Step 2: Acetoacetyl-CoA + Acetyl-CoA <=> (S)-3-Hydroxy-3-methylglutaryl-CoA. (S)-3-Hydroxy-3-methylglutaryl-CoA + CoA <=> Acetyl-CoA + H2O + Acetoacetyl-CoA (R01978, EC 2.3.3.10). Catalysed by hydroxymethylglutaryl-CoA synthase: mvaS2 (MGAS15252_0712).
Step 3: (S)-3-Hydroxy-3-methylglutaryl-CoA <=> (R)-Mevalonate. Reaction R02082. No gene is listed for this step.
Step 4: (R)-Mevalonate <=> (R)-5-Phosphomevalonate. ATP + (R)-Mevalonate <=> ADP + (R)-5-Phosphomevalonate (R02245, EC 2.7.1.36). Catalysed by mevalonate kinase: mvaK1 (MGAS15252_0707).
Step 5: (R)-5-Phosphomevalonate <=> (R)-5-Diphosphomevalonate. ATP + (R)-5-Phosphomevalonate <=> ADP + (R)-5-Diphosphomevalonate (R03245, EC 2.7.4.2). Catalysed by phosphomevalonate kinase: mvaK2 (MGAS15252_0709).
Step 6: (R)-5-Diphosphomevalonate <=> Isopentenyl diphosphate. ATP + (R)-5-Diphosphomevalonate <=> ADP + Orthophosphate + Isopentenyl diphosphate + CO2 (R01121, EC 4.1.1.33). Catalysed by diphosphomevalonate decarboxylase: mvaD (MGAS15252_0708).
Step 7: Isopentenyl diphosphate <=> Dimethylallyl diphosphate (R01123, EC 5.3.3.2). Catalysed by isopentenyl-diphosphate Delta-isomerase: MGAS15252_0710.

Pimeloyl-ACP biosynthesis, BioC-BioH pathway, malonyl-ACP => pimeloyl-ACP (module M00572, partly present):
Step 1: Malonyl-[acyl-carrier protein] <=> Malonyl-[acp] methyl ester. Reaction R09543. No gene is listed for this step.
Step 2: Malonyl-[acp] methyl ester <=> 3-Ketoglutaryl-[acp] methyl ester. Malonyl-[acp] methyl ester + Malonyl-[acyl-carrier protein] <=> 3-Ketoglutaryl-[acp] methyl ester + CO2 + Acyl-carrier protein (R10115, EC 2.3.1.179). Catalysed by 3-oxoacyl-[acyl-carrier-protein] synthase II: fabF.
Step 3: 3-Ketoglutaryl-[acp] methyl ester <=> 3-Hydroxyglutaryl-[acp] methyl ester. 3-Ketoglutaryl-[acp] methyl ester + NADPH + H+ <=> 3-Hydroxyglutaryl-[acp] methyl ester + NADP+ (R10116, EC 1.1.1.100). Catalysed by 3-oxoacyl-[acyl-carrier protein] reductase: MGAS15252_0392, fabG.
Step 4: 3-Hydroxyglutaryl-[acp] methyl ester <=> Enoylglutaryl-[acp] methyl ester. 3-Hydroxyglutaryl-[acp] methyl ester <=> Enoylglutaryl-[acp] methyl ester + H2O (R10117, EC 4.2.1.59). Catalysed by 3-hydroxyacyl-[acyl-carrier-protein] dehydratase: fabZ.
Step 5: Enoylglutaryl-[acp] methyl ester <=> Glutaryl-[acp] methyl ester. Reaction R10118. No gene is listed for this step.
Step 6: Glutaryl-[acp] methyl ester <=> 3-Ketopimeloyl-[acp] methyl ester. Glutaryl-[acp] methyl ester + Malonyl-[acyl-carrier protein] <=> 3-Ketopimeloyl-[acp] methyl ester + CO2 + Acyl-carrier protein (R10119, EC 2.3.1.179). Catalysed by 3-oxoacyl-[acyl-carrier-protein] synthase II: fabF.
Step 7: 3-Ketopimeloyl-[acp] methyl ester <=> 3-Hydroxypimeloyl-[acp] methyl ester. 3-Ketopimeloyl-[acp] methyl ester + NADPH + H+ <=> 3-Hydroxypimeloyl-[acp] methyl ester + NADP+ (R10120, EC 1.1.1.100). Catalysed by 3-oxoacyl-[acyl-carrier protein] reductase: MGAS15252_0392, fabG.
Step 8: 3-Hydroxypimeloyl-[acp] methyl ester <=> Enoylpimeloyl-[acp] methyl ester. 3-Hydroxypimeloyl-[acp] methyl ester <=> Enoylpimeloyl-[acp] methyl ester + H2O (R10121, EC 4.2.1.59). Catalysed by 3-hydroxyacyl-[acyl-carrier-protein] dehydratase: fabZ.
Step 9: Enoylpimeloyl-[acp] methyl ester <=> Pimeloyl-[acyl-carrier protein] methyl ester. Reaction R10122. No gene is listed for this step.
Step 10: Pimeloyl-[acyl-carrier protein] methyl ester <=> Pimeloyl-[acyl-carrier protein]. Reaction R09725. No gene is listed for this step.

Guanine ribonucleotide biosynthesis, IMP => GDP,GTP (module M00050, partly present):
Step 1: IMP <=> Xanthosine 5'-phosphate. IMP + NAD+ + H2O <=> Xanthosine 5'-phosphate + NADH + H+ (R01130, EC 1.1.1.205). Catalysed by IMP dehydrogenase: guaB (MGAS15252_1746).
Step 2: Xanthosine 5'-phosphate <=> GMP. ATP + Xanthosine 5'-phosphate + Ammonia <=> AMP + Diphosphate + GMP (R01230, EC 6.3.5.2). Catalysed by GMP synthase (glutamine-hydrolysing): guaA (MGAS15252_0916). Alternatively: ATP + Xanthosine 5'-phosphate + L-Glutamine + H2O <=> AMP + Diphosphate + GMP + L-Glutamate (R01231, EC 6.3.5.2). Catalysed by GMP synthase (glutamine-hydrolysing): guaA.
Step 3: GMP <=> GDP. ATP + GMP <=> ADP + GDP (R00332, EC 2.7.4.8). Catalysed by guanylate kinase: gmk (MGAS15252_1237).
Step 4: GDP <=> GTP. Reaction R00330. No gene is listed for this step.

Deoxyribonucleotide biosynthesis, ADP/GDP/CDP/UDP => dATP/dGTP/dCTP/dUTP (module M00053, partly present):
Step 1: ADP <=> dADP. dADP + Thioredoxin disulfide + H2O <=> Thioredoxin + ADP (R02017, EC 1.17.4.1). Catalysed by ribonucleoside-diphosphate reductase alpha chain: nrdE (MGAS15252_0375), nrdA (MGAS15252_1062); ribonucleoside-diphosphate reductase beta chain: nrdF.1 (MGAS15252_0373), nrdF.2 (MGAS15252_1064).
Step 2: dADP <=> dATP. Reaction R01137. No gene is listed for this step.
Step 3: New starting compound: GDP <=> dGDP. dGDP + Thioredoxin disulfide + H2O <=> GDP + Thioredoxin (R02019, EC 1.17.4.1). Catalysed by ribonucleoside-diphosphate reductase alpha chain: nrdE, nrdA; ribonucleoside-diphosphate reductase beta chain: nrdF.1, nrdF.2.
Step 4: dGDP <=> dGTP. Reaction R01857. No gene is listed for this step.
Step 5: New starting compound: CDP <=> dCDP. dCDP + Thioredoxin disulfide + H2O <=> Thioredoxin + CDP (R02024, EC 1.17.4.1). Catalysed by ribonucleoside-diphosphate reductase alpha chain: nrdE, nrdA; ribonucleoside-diphosphate reductase beta chain: nrdF.1, nrdF.2.
Step 6: dCDP <=> dCTP. Reaction R02326. No gene is listed for this step.
Step 7: New starting compound: UDP <=> dUDP. dUDP + Thioredoxin disulfide + H2O <=> Thioredoxin + UDP (R02018, EC 1.17.4.1). Catalysed by ribonucleoside-diphosphate reductase alpha chain: nrdE, nrdA; ribonucleoside-diphosphate reductase beta chain: nrdF.1, nrdF.2.
Step 8: dUDP <=> dUTP. Reaction R02331. No gene is listed for this step.

Semi-phosphorylative Entner-Doudoroff pathway, gluconate => glycerate-3P (module M00308, partly present):
Step 1: D-Gluconic acid <=> 2-Dehydro-3-deoxy-D-gluconate. Reaction R01538. No gene is listed for this step.
Step 2: 2-Dehydro-3-deoxy-D-gluconate <=> 2-Dehydro-3-deoxy-6-phospho-D-gluconate. ATP + 2-Dehydro-3-deoxy-D-gluconate <=> ADP + 2-Dehydro-3-deoxy-6-phospho-D-gluconate (R01541, EC 2.7.1.45). Catalysed by 2-dehydro-3-deoxygluconokinase: kdgK (MGAS15252_0553).
Step 3: 2-Dehydro-3-deoxy-6-phospho-D-gluconate <=> D-Glyceraldehyde 3-phosphate + Pyruvate (R05605, EC 4.1.2.14). Catalysed by 2-dehydro-3-deoxyphosphogluconate aldolase / (4S)-4-hydroxy-2-oxoglutarate aldolase: kdgA (MGAS15252_0554).
Step 4: D-Glyceraldehyde 3-phosphate <=> 3-Phospho-D-glyceroyl phosphate. Reaction R01061 (plr), as in step 6 of module M00001.
Step 5: 3-Phospho-D-glyceroyl phosphate <=> 3-Phospho-D-glycerate. Reaction R01512 (pgk), as in step 7 of module M00001.

Pyrimidine deoxyribonucleotide biosynthesis, UDP => dTTP (module M00938, partly present):
Step 1: UDP <=> dUDP. Reaction R02018 (nrdE, nrdA, nrdF.1, nrdF.2), as in step 7 of module M00053.
Step 2: dUDP <=> dUTP. Reaction R02331. No gene is listed for this step.
Step 3: dUTP <=> dUMP. dUTP + H2O <=> dUMP + Diphosphate (R02100, EC 3.6.1.23). Catalysed by dUTP diphosphatase: dut (MGAS15252_0226).
Step 4: dUMP <=> dTMP. dUMP + 5,10-Methylenetetrahydrofolate <=> Dihydrofolate + dTMP (R02101, EC 2.1.1.45). Catalysed by thymidylate synthase: thyA (MGAS15252_0713).
Step 5: dTMP <=> dTDP. ATP + dTMP <=> ADP + dTDP (R02094, EC 2.7.4.9). Catalysed by dTMP kinase: tmk (MGAS15252_0356).
Step 6: dTDP <=> dTTP. Reaction R02093. No gene is listed for this step.

Adenine ribonucleotide biosynthesis, IMP => ADP,ATP (module M00049, partly present):
Step 1: IMP <=> N6-(1,2-Dicarboxyethyl)-AMP. GTP + IMP + L-Aspartate <=> GDP + Orthophosphate + N6-(1,2-Dicarboxyethyl)-AMP (R01135, EC 6.3.4.4). Catalysed by adenylosuccinate synthase: purA (MGAS15252_0172).
Step 2: N6-(1,2-Dicarboxyethyl)-AMP <=> AMP. N6-(1,2-Dicarboxyethyl)-AMP <=> Fumarate + AMP (R01083, EC 4.3.2.2). Catalysed by adenylosuccinate lyase: purB.
Step 3: AMP <=> ADP. ATP + AMP <=> 2 ADP (R00127, EC 2.7.4.3). Catalysed by adenylate kinase: adk (MGAS15252_0085).
Step 4: ADP <=> ATP. Reaction R00331. No gene is listed for this step.

Pyrimidine ribonucleotide biosynthesis, UMP => UDP/UTP,CDP/CTP (module M00052, partly present):
Step 1: UMP <=> UDP. ATP + UMP <=> ADP + UDP (R00158, EC 2.7.4.22). Catalysed by uridylate kinase: pyrH (MGAS15252_0409).
Step 2: UDP <=> UTP. Reaction R00156. No gene is listed for this step.
Step 3: UTP <=> CTP. ATP + UTP + Ammonia <=> ADP + Orthophosphate + CTP (R00571, EC 6.3.4.2). Catalysed by CTP synthase: pyrG (MGAS15252_1454). Alternatively: ATP + UTP + L-Glutamine + H2O <=> ADP + Orthophosphate + CTP + L-Glutamate (R00573, EC 6.3.4.2). Catalysed by CTP synthase: pyrG.
Step 4: CTP <=> CDP. Reaction R00570. No gene is listed for this step.

NAD biosynthesis, aspartate => quinolinate => NAD (module M00115, partly present):
Step 1: L-Aspartate <=> Iminoaspartate. Reaction R00481 or R07410 or R07407. No gene is listed for this step.
Step 2: Iminoaspartate <=> Quinolinate. Reaction R04292. No gene is listed for this step.
Step 3: Quinolinate <=> Nicotinate D-ribonucleotide. Nicotinate D-ribonucleotide + Diphosphate + CO2 <=> Quinolinate + 5-Phospho-alpha-D-ribose 1-diphosphate (R03348, EC 2.4.2.19). Catalysed by nicotinate-nucleotide pyrophosphorylase (carboxylating): nadC (MGAS15252_0204).
Step 4: Nicotinate D-ribonucleotide <=> Deamino-NAD+. ATP + Nicotinate D-ribonucleotide <=> Diphosphate + Deamino-NAD+ (R03005, EC 2.7.7.18). Catalysed by nicotinate-nucleotide adenylyltransferase: nadD (MGAS15252_0291).
Step 5: Deamino-NAD+ <=> NAD+. ATP + Deamino-NAD+ + Ammonia <=> AMP + Diphosphate + NAD+ (R00189, EC 6.3.1.5). Catalysed by NAD+ synthase: nadE (MGAS15252_1253).

Cysteine biosynthesis, methionine => cysteine (module M00609, partly present):
Step 1: L-Methionine <=> S-Adenosyl-L-methionine. Orthophosphate + Diphosphate + S-Adenosyl-L-methionine <=> ATP + L-Methionine + H2O (R00177, EC 2.5.1.6). Catalysed by S-adenosylmethionine synthetase: MGAS15252_0474, metK (MGAS15252_1047).
Step 2: S-Adenosyl-L-methionine <=> S-Adenosyl-L-homocysteine. Reaction R10404. No gene is listed for this step.
Step 3: S-Adenosyl-L-homocysteine <=> S-Ribosyl-L-homocysteine. S-Adenosyl-L-homocysteine + H2O <=> S-Ribosyl-L-homocysteine + Adenine (R00194, EC 3.2.2.9). Catalysed by adenosylhomocysteine nucleosidase: pfs (MGAS15252_0398).
Step 4: S-Ribosyl-L-homocysteine <=> L-Homocysteine. S-Ribosyl-L-homocysteine <=> (S)-4,5-Dihydroxypentane-2,3-dione + L-Homocysteine (R01291, EC 4.4.1.21). Catalysed by S-ribosylhomocysteine lyase: luxS (MGAS15252_1245).
Step 5: L-Homocysteine <=> L-Cystathionine. Reaction R10305. No gene is listed for this step.
Step 6: L-Cystathionine <=> L-Cysteine. Reaction R01001. No gene is listed for this step.

Ornithine-ammonia cycle (module M00978, partly present):
Step 1: Ammonia <=> L-Glutamine. ATP + L-Glutamate + Ammonia <=> ADP + Orthophosphate + L-Glutamine (R00253, EC 6.3.1.2). Catalysed by glutamine synthetase: glnA (MGAS15252_1442).
Step 2: L-Glutamine <=> Carbamoyl phosphate. Reaction R00575 (carB, carA), as in step 1 of module M00051.
Step 3: Carbamoyl phosphate <=> L-Citrulline. Carbamoyl phosphate + L-Ornithine <=> Orthophosphate + L-Citrulline (R01398, EC 2.1.3.3). Catalysed by ornithine carbamoyltransferase: arcB (MGAS15252_1155).
Step 4: L-Citrulline <=> N-(L-Arginino)succinate. Reaction R01954. No gene is listed for this step.
Step 5: N-(L-Arginino)succinate <=> L-Arginine. Reaction R01086. No gene is listed for this step.
Step 6: L-Arginine <=> CO2 + Ammonia. Reaction R13308. No gene is listed for this step.

Glycogen degradation, glycogen => glucose-6P (module M00855, partly present):
Step 1: Starch <=> D-Glucose 1-phosphate. Starch + Orthophosphate <=> Amylose + D-Glucose 1-phosphate (R02111, EC 2.4.1.1). Catalysed by glycogen phosphorylase: glgP (MGAS15252_0999); 4-alpha-glucanotransferase: malQ (MGAS15252_1000).
Step 2: D-Glucose 1-phosphate <=> D-Glucose 6-phosphate (R08639, EC 5.4.2.2). Catalysed by phosphoglucomutase: pgm, MGAS15252_1119.

Guanine ribonucleotide degradation, GMP => Urate (module M00959, partly present):
Step 1: GMP <=> Guanosine. GMP + H2O <=> Guanosine + Orthophosphate (R01227, EC 3.1.3.5). Catalysed by 5'-nucleotidase: ushA (MGAS15252_0703).
Step 2: Guanosine <=> Guanine. Guanosine + Orthophosphate <=> Guanine + alpha-D-Ribose 1-phosphate (R02147, EC 2.4.2.1). Catalysed by purine-nucleoside phosphorylase: punA (MGAS15252_0723); purine-nucleoside phosphorylase: deoD (MGAS15252_0724).
Step 3: Guanine <=> Xanthine. Reaction R01676. No gene is listed for this step.
Step 4: Xanthine <=> Urate. Reaction R02103 or R02107. No gene is listed for this step.

Further reactions:
3-Oxohexanoyl-CoA <=> Butanoyl-CoA + Acetyl-CoA. Acetyl-CoA + Butanoyl-CoA <=> CoA + 3-Oxohexanoyl-CoA (R01177, EC 2.3.1.9). Catalysed by acetyl-CoA C-acetyltransferase: atoB.1, MGAS15252_0461, atoB.2.
3-Oxopropanoate <=> 3-Hydroxypropanoate. 3-Hydroxypropanoate + NADP+ <=> 3-Oxopropanoate + NADPH + H+ (R09289, EC 1.1.1.-). Catalysed by 3-hydroxy acid dehydrogenase / malonic semialdehyde reductase: MGAS15252_0852.
Catechol <=> 2-Hydroxymuconate semialdehyde. Catechol + Oxygen <=> 2-Hydroxymuconate semialdehyde (R00816, EC 1.13.11.2). Catalysed by catechol 2,3-dioxygenase: MGAS15252_1632.
2-Hydroxymuconate <=> gamma-Oxalocrotonate (R03966, EC 5.3.2.6). Catalysed by 4-oxalocrotonate tautomerase: MGAS15252_0861.
Acetaldehyde <=> Acetyl-CoA. Acetaldehyde + CoA + NAD+ <=> Acetyl-CoA + NADH + H+ (R00228, EC 1.2.1.10). Catalysed by acetaldehyde dehydrogenase / alcohol dehydrogenase: adhE (MGAS15252_0060).
4-Methylcatechol <=> 2-Hydroxy-5-methyl-cis,cis-muconic semialdehyde. 4-Methylcatechol + Oxygen <=> 2-Hydroxy-5-methyl-cis,cis-muconic semialdehyde (R05295, EC 1.13.11.2). Catalysed by catechol 2,3-dioxygenase: MGAS15252_1632.
2-Hydroxy-5-methyl-cis,cis-muconate <=> 2-Oxo-5-methyl-cis-muconate (R05389, EC 5.3.2.6). Catalysed by 4-oxalocrotonate tautomerase: MGAS15252_0861.
Phosphoenolpyruvate <=> Oxaloacetate. Orthophosphate + Oxaloacetate <=> H2O + Phosphoenolpyruvate + CO2 (R00345, EC 4.1.1.31). Catalysed by phosphoenolpyruvate carboxylase: ppc (MGAS15252_0531).
D-Erythrose 4-phosphate + Glycerone phosphate <=> Sedoheptulose 1,7-bisphosphate. Sedoheptulose 1,7-bisphosphate <=> Glycerone phosphate + D-Erythrose 4-phosphate (R01829, EC 4.1.2.13). Catalysed by fructose-bisphosphate aldolase, class II: fba.
5'-Methylthioadenosine <=> 5-Methylthio-D-ribose. 5'-Methylthioadenosine + H2O <=> Adenine + 5-Methylthio-D-ribose (R01401, EC 3.2.2.9). Catalysed by adenosylhomocysteine nucleosidase: pfs.
3-Methyl-2-oxobutanoic acid <=> L-Valine. L-Valine + 2-Oxoglutarate <=> 3-Methyl-2-oxobutanoic acid + L-Glutamate (R01214, EC 2.6.1.42). Catalysed by branched-chain amino acid aminotransferase: bcaT (MGAS15252_0739).
(S)-3-Methyl-2-oxopentanoic acid <=> L-Isoleucine. L-Isoleucine + 2-Oxoglutarate <=> (S)-3-Methyl-2-oxopentanoic acid + L-Glutamate (R02199, EC 2.6.1.42). Catalysed by branched-chain amino acid aminotransferase: bcaT.
5-Oxopentanoate <=> Glutarate. 5-Oxopentanoate + NAD+ + H2O <=> Glutarate + NADH + H+ (R02401, EC 1.2.1.20). Catalysed by succinate-semialdehyde dehydrogenase / glutarate-semialdehyde dehydrogenase: MGAS15252_0813.
D-Glycerate <=> 2-Phospho-D-glycerate. D-Glycerate + ATP <=> 2-Phospho-D-glycerate + ADP (R08572, EC 2.7.1.165). Catalysed by glycerate 2-kinase: glxK (MGAS15252_1470).
alpha-D-Glucose 6-phosphate <=> beta-D-Glucose 6-phosphate (R02739, EC 5.3.1.9). Catalysed by glucose-6-phosphate isomerase: pgi.
L-Glutamate <=> L-Glutamyl-tRNA(Glu). tRNA(Glu) + L-Glutamate + ATP <=> L-Glutamyl-tRNA(Glu) + Diphosphate + AMP (R05578, EC 6.1.1.24). Catalysed by nondiscriminating glutamyl-tRNA synthetase: gltX (MGAS15252_0230).
Glycine <=> Ammonia. Glycine + Tetrahydrofolate + NAD+ <=> 5,10-Methylenetetrahydrofolate + Ammonia + CO2 + NADH + H+ (R01221, EC 1.4.1.27). Catalysed by dihydrolipoyl dehydrogenase: acoL (MGAS15252_0782).
Uridine <=> alpha-D-Ribose 1-phosphate. Uridine + Orthophosphate <=> Uracil + alpha-D-Ribose 1-phosphate (R01876, EC 2.4.2.3). Catalysed by uridine phosphorylase: udp.2 (MGAS15252_1434).
5-Amino-6-(5'-phospho-D-ribitylamino)uracil <=> 5-Amino-6-(1-D-ribitylamino)uracil. 5-Amino-6-(5'-phospho-D-ribitylamino)uracil + H2O <=> 5-Amino-6-(1-D-ribitylamino)uracil + Orthophosphate (R07280, EC 3.1.3.104). Catalysed by 5-amino-6-(5-phospho-D-ribitylamino)uracil phosphatase: MGAS15252_1323.
Riboflavin <=> FMN. ATP + Riboflavin <=> ADP + FMN (R00549, EC 2.7.1.26). Catalysed by riboflavin kinase / FMN adenylyltransferase: ribF (MGAS15252_0957).
FMN <=> FAD. ATP + FMN <=> Diphosphate + FAD (R00161, EC 2.7.7.2). Catalysed by riboflavin kinase / FMN adenylyltransferase: ribF.
Adenylyl-[sulfur-carrier protein] <=> Thiocarboxy-[sulfur-carrier protein]. [Enzyme]-S-sulfanylcysteine + Adenylyl-[sulfur-carrier protein] + Reduced acceptor <=> AMP + Thiocarboxy-[sulfur-carrier protein] + [Enzyme]-cysteine + Acceptor (R07461, EC 2.8.1.4). Catalysed by tRNA uracil 4-sulfurtransferase: thiL (MGAS15252_0659).
UDP-glucose <=> UDP-glucuronate. UDP-glucose + H2O + 2 NAD+ <=> UDP-glucuronate + 2 NADH + 2 H+ (R00286, EC 1.1.1.22). Catalysed by UDPglucose 6-dehydrogenase: MGAS15252_0478, hasB (MGAS15252_1741).
L-Leucine <=> 4-Methyl-2-oxopentanoate. L-Leucine + 2-Oxoglutarate <=> 4-Methyl-2-oxopentanoate + L-Glutamate (R01090, EC 2.6.1.42). Catalysed by branched-chain amino acid aminotransferase: bcaT.
Enzyme N6-(dihydrolipoyl)lysine <=> Enzyme N6-(lipoyl)lysine. Enzyme N6-(dihydrolipoyl)lysine + NAD+ <=> Enzyme N6-(lipoyl)lysine + NADH + H+ (R07618, EC 1.8.1.4). Catalysed by dihydrolipoyl dehydrogenase: acoL.
D-Fructose 6-phosphate <=> D-Mannose 6-phosphate. D-Mannose 6-phosphate <=> D-Fructose 6-phosphate (R00772, EC 5.3.1.8). Catalysed by mannose-6-phosphate isomerase: manA (MGAS15252_1381).
Pyruvate <=> L-Alanine. L-Alanine + 2-Oxoglutarate <=> Pyruvate + L-Glutamate (R00258, EC 2.6.1.2). Catalysed by alanine-synthesizing transaminase: MGAS15252_1359.
Anthraniloyl-CoA <=> 2-Methylquinolin-4-ol. Anthraniloyl-CoA + 2 Malonyl-CoA <=> 2-Methylquinolin-4-ol + 3 CO2 + 3 CoA (R12049, EC 2.3.1.-). Catalysed by acyl carrier protein: acp (MGAS15252_0042), acpP (MGAS15252_1339).
2-Dehydropantoate <=> (R)-Pantoate. (R)-Pantoate + NADP+ <=> 2-Dehydropantoate + NADPH + H+ (R02472, EC 1.1.1.169). Catalysed by 2-dehydropantoate 2-reductase: apbA (MGAS15252_0686).
D-Glyceraldehyde 3-phosphate <=> 3-Phospho-D-glycerate. D-Glyceraldehyde 3-phosphate + NADP+ + H2O <=> 3-Phospho-D-glycerate + NADPH + H+ (R01058, EC 1.2.1.9). Catalysed by glyceraldehyde-3-phosphate dehydrogenase (NADP+): gapN (MGAS15252_1058).
IMP <=> Inosine. IMP + H2O <=> Inosine + Orthophosphate (R01126, EC 3.1.3.5). Catalysed by 5'-nucleotidase: ushA.
AMP <=> Adenosine. AMP + H2O <=> Adenosine + Orthophosphate (R00183, EC 3.1.3.5). Catalysed by 5'-nucleotidase: ushA.
Inosine <=> Hypoxanthine. Inosine + Orthophosphate <=> Hypoxanthine + alpha-D-Ribose 1-phosphate (R01863, EC 2.4.2.1). Catalysed by purine-nucleoside phosphorylase: punA; purine-nucleoside phosphorylase: deoD.
Thiamin monophosphate <=> Thiamine. Thiamin monophosphate + H2O <=> Thiamine + Orthophosphate (R02135, EC 3.1.3.100). Catalysed by ribosome biogenesis GTPase / thiamine phosphate phosphatase: engC (MGAS15252_0250).
Thiamine <=> Thiamin diphosphate. ATP + Thiamine <=> AMP + Thiamin diphosphate (R00619, EC 2.7.6.2). Catalysed by thiamine pyrophosphokinase: tpk (MGAS15252_0252).
Coenzyme F420-0 <=> Coenzyme F420-1. Coenzyme F420-0 + GTP + L-Glutamate <=> Coenzyme F420-1 + GDP + Orthophosphate (R09399, EC 6.3.2.31). Catalysed by coenzyme F420-0:L-glutamate ligase / coenzyme F420-1:gamma-L-glutamate ligase: MGAS15252_0472.
Coenzyme F420-1 <=> Coenzyme F420. Coenzyme F420-1 + GTP + L-Glutamate <=> Coenzyme F420 + GDP + Orthophosphate (R09400, EC 6.3.2.34). Catalysed by coenzyme F420-0:L-glutamate ligase / coenzyme F420-1:gamma-L-glutamate ligase: MGAS15252_0472.
Chorismate <=> Anthranilate. Chorismate + Ammonia <=> Anthranilate + Pyruvate + H2O (R00985, EC 4.1.3.27). Catalysed by anthranilate synthase component II: trpG (MGAS15252_1540).
Chorismate <=> Anthranilate. Chorismate + L-Glutamine <=> Anthranilate + Pyruvate + L-Glutamate (R00986, EC 4.1.3.27). Catalysed by anthranilate synthase component II: trpG.
(GalNAc)2 (GlcA)1 (S)1 <=> DWA-2. G13043 + H2O <=> DWA-2 + N-Acetylgalactosamine (R07824, EC 3.2.1.35). Catalysed by hyaluronoglucosaminidase: MGAS15252_1199.
Acetoacetate <=> (R)-3-Hydroxybutanoate. (R)-3-Hydroxybutanoate + NAD+ <=> Acetoacetate + NADH + H+ (R01361, EC 1.1.1.30). Catalysed by 3-hydroxybutyrate dehydrogenase: MGAS15252_1243.
L-Serine <=> Pyruvate. L-Serine <=> Pyruvate + Ammonia (R00220, EC 4.3.1.17). Catalysed by L-serine dehydratase: sdhB (MGAS15252_1730), sdhA (MGAS15252_1731).
Decaprenol phosphate + UDP-N-acetyl-D-glucosamine <=> GlcNAc-pyrophosphoryldecaprenol. UDP-N-acetyl-D-glucosamine + Decaprenol phosphate <=> UMP + GlcNAc-pyrophosphoryldecaprenol (R12075, EC 2.7.8.35). Catalysed by UDP-GlcNAc:undecaprenyl-phosphate/decaprenyl-phosphate GlcNAc-1-phosphate transferase: rfe (MGAS15252_0266).
S-Adenosyl-L-methionine <=> S-Adenosyl-L-homocysteine. S-Adenosyl-L-methionine + DNA cytosine <=> S-Adenosyl-L-homocysteine + 5-Methylcytosine in DNA (R04858, EC 2.1.1.37). Catalysed by DNA (cytosine-5)-methyltransferase 1: MGAS15252_1173.
1D-myo-Inositol 3-phosphate <=> myo-Inositol. 1D-myo-Inositol 3-phosphate + H2O <=> myo-Inositol + Orthophosphate (R01187, EC 3.1.3.25). Catalysed by myo-inositol-1(or 4)-monophosphatase: MGAS15252_0954.
Dihydrolipoylprotein <=> Lipoylprotein. Dihydrolipoylprotein + NAD+ <=> Lipoylprotein + NADH + H+ (R03815, EC 1.8.1.4). Catalysed by dihydrolipoyl dehydrogenase: acoL.
1-Acyl-sn-glycerol 3-phosphate <=> Phosphatidate. Phosphatidate + CoA <=> 1-Acyl-sn-glycerol 3-phosphate + Acyl-CoA (R02241, EC 2.3.1.51). Catalysed by 1-acyl-sn-glycerol-3-phosphate acyltransferase: plsC (MGAS15252_1088).
